Nucleotide interconversion in Staphylococcus aureus M1255
Subsystem of AGORA2 Staphylococcus aureus M1255, a genome-scale metabolic model of Staphylococcus aureus M1255, version 2.01. It holds 67 reactions and 30 genes.

reaction | equation | compartment | EC | gene rule | PMID
2,3-Cyclic UMP 3-nucleotidohydrolase | 2,3-cyclic UMP(1-) + H2O -> 3-UMP(2-) + H+ | cytosol | 3.1.4.16 | U7G_RS03640 or U7G_RS07960 | -
2,3-Cyclic CMP 3-nucleotidohydrolase | 2,3-Cyclic CMP + H2O -> 3-cmp + H+ | cytosol | 3.1.4.16 | U7G_RS03640 or U7G_RS07960 | -
2,3-Cyclic AMP 3-nucleotidohydrolase | 2,3-Cyclic AMP + H2O -> 3-AMP(2-) + H+ | cytosol | 3.1.4.16 | U7G_RS03640 or U7G_RS07960 | -
2,3-Cyclic GMP 3-nucleotidohydrolase | 2,3-Cyclic GMP + H2O -> 3-GMP + H+ | cytosol | 3.1.4.16 | U7G_RS03640 or U7G_RS07960 | -
Adenylate Kinase | AMP + ATP <-> 2 ADP | cytosol | 2.7.4.3 | 1158481.3.2216_17.peg | -
adenylate kinase (Inorganic triphosphate) | AMP + triphosphate(5-) <-> ADP + Diphosphate | cytosol | 2.7.4.3 | U7G_RS15115 | -
Adentylate Kinase (GTP) | AMP + GTP <-> ADP + GDP | cytosol | 2.7.4.10, 2.7.4.4 | 1158481.3.2216_17.peg | -
Adenylate Cyclase | ATP -> 3,5-cyclic AMP(1-) + Diphosphate | cytosol | 4.6.1.1 | U7G_RS07860 or U7G_RS07860 | -
ADPribose Diphosphatase | ADPribose + H2O -> AMP + 2 H+ + alpha-D-Ribose 5-phosphate | cytosol | 3.6.1.13 | U7G_RS11185 | -
3, 5-Bisphosphate Nucleotidase | H2O + adenosine 3,5-bismonophosphate(4-) -> AMP + phosphate | cytosol | 3.1.3.7, 3.1.3.97 | - | -
ATPcytidine 5-Phosphotransferase | ATP + Cytidine -> ADP + CMP + H+ | cytosol | 2.7.1.213, 2.7.1.48 | U7G_RS11750 | -
cytidine kinase (GTP) | Cytidine + GTP -> CMP + GDP + H+ | cytosol | 2.7.1.213, 2.7.1.48 | U7G_RS11750 | -
Cytidylate Kinase (CMP) | ATP + CMP <-> ADP + CDP | cytosol | 2.7.4.14, 2.7.4.25 | U7G_RS10715 | -
adenylate kinase (CTP) | AMP + CTP <-> ADP + CDP | cytosol | - | 1158481.3.2216_17.peg | -
Nucleoside-Diphosphate Kinase (ATP:CDP) | ATP + CDP <-> ADP + CTP | cytosol | 2.7.4.6 | U7G_RS10655 | -
ribonucleoside-triphosphate reductase (CTP) | CTP + Reduced thioredoxin -> dCTP + H2O + Oxidized thioredoxin | cytosol | 1.17.4.2 | U7G_RS17215 | -
adenylate kinase (dCTP) | AMP + dCTP <-> ADP + dCDP | cytosol | - | 1158481.3.2216_17.peg | -
Cytidylate Kinase (dCMP) | ATP + dCMP <-> ADP + dCDP | cytosol | 2.7.4.13, 2.7.4.14, 2.7.4.25 | U7G_RS10715 | -
Nucleoside-Diphosphate Kinase (ATP:dCDP) | ATP + dCDP <-> ADP + dCTP | cytosol | 2.7.4.6 | U7G_RS10655 | -
Ribonucleoside-Diphosphate Reductase (CDP) | CDP + Reduced thioredoxin -> dCDP + H2O + Oxidized thioredoxin | cytosol | 1.17.4.1 | U7G_RS06635 and U7G_RS06625 and U7G_RS06630 | -
Deoxyuridine Kinase (ATP:Deoxyuridine) | ATP + Deoxyuridine -> ADP + dUMP + H+ | cytosol | 2.7.1.145, 2.7.1.21 | U7G_RS14540 | -
Thymidylate Synthase | dUMP + 5,10-Methylenetetrahydrofolate -> 7,8-Dihydrofolate + dTMP | cytosol | 2.1.1.45 | 1158481.3.1377_20.peg | -
DTMP Kinase | ATP + dTMP -> ADP + dTDP | cytosol | 2.7.4.12, 2.7.4.13, 2.7.4.9 | U7G_RS05255 | -
adenylate kinase (dTTP) | AMP + dTTP <-> ADP + dTDP | cytosol | - | 1158481.3.2216_17.peg | -
Nucleoside-Diphosphate Kinase (ATP:dTDP) | ATP + dTDP <-> ADP + dTTP | cytosol | 2.7.4.6 | U7G_RS10655 | -
Deoxyuridine Phosphorylase | Deoxyuridine + phosphate <-> 2-Deoxy-D-ribose 1-phosphate + uracil | cytosol | 2.4.2.1, 2.4.2.2, 2.4.2.3, 2.4.2.4 | (U7G_RS14640 or U7G_RS03595) or U7G_RS14625 | -
Inosine hydrolase | H2O + Inosine -> Hypoxanthine + D-ribose | cytosol | 3.2.2.8 | U7G_RS04145 | -
Nucleoside-Diphosphate Kinase (ATP:GDP) | ATP + GDP <-> ADP + GTP | cytosol | 2.7.4.6 | U7G_RS10655 | -
Nucleoside-Diphosphate Kinase (ATP:UDP) | ATP + UDP <-> ADP + UTP | cytosol | 2.7.4.6 | 1158481.3.1418_16.peg | -
CTP Synthase (NH3) | ATP + Ammonium + UTP -> ADP + CTP + 2 H+ + phosphate | cytosol | 6.3.4.2 | U7G_RS14580 | -
UTPcytidine 5-phosphotransferase | Cytidine + UTP -> CMP + H+ + UDP | cytosol | 2.7.1.48 | U7G_RS11750 | -
ribonucleoside-triphosphate reductase (UTP) | Reduced thioredoxin + UTP -> dUTP + H2O + Oxidized thioredoxin | cytosol | 1.17.4.2 | U7G_RS17215 | -
adenylate kinase (dUTP) | AMP + dUTP <-> ADP + dUDP | cytosol | - | 1158481.3.2216_17.peg | -
Nucleoside-Diphosphate Kinase (ATP:dUDP) | ATP + dUDP <-> ADP + dUTP | cytosol | 2.7.4.6 | U7G_RS10655 | -
Uridine triphosphate:AMP phosphotransferase | AMP + UTP <-> ADP + UDP | cytosol | 2.7.4.10 | 1158481.3.2216_17.peg | -
5-Nucleotidase (AMP) | AMP + H2O -> Adenosine + phosphate | cytosol | 3.1.3.5 | U7G_RS17850 | -
Purine-Nucleoside Phosphorylase (Adenosine) | Adenosine + phosphate <-> Adenine + alpha-D-Ribose 1-phosphate | cytosol | 2.4.2.1 | U7G_RS03595 or U7G_RS14640 | -
Purine-Nucleoside Phosphorylase (Xanthosine) | phosphate + xanthosine <-> alpha-D-Ribose 1-phosphate + Xanthine | cytosol | 2.4.2.-, 2.4.2.1 | U7G_RS03595 or U7G_RS14640 | -
Ribonucleoside-Diphosphate Reductase (ADP) | ADP + Reduced thioredoxin -> dADP + H2O + Oxidized thioredoxin | cytosol | 1.17.4.1 | U7G_RS06625 and U7G_RS06635 and U7G_RS06630 | -
adenylate kinase (dATP) | AMP + dATP <-> ADP + dADP | cytosol | - | 1158481.3.2216_17.peg | -
guanylate kinase (GMPdATP) | dATP + GMP <-> dADP + GDP | cytosol | 2.7.4.8 | U7G_RS09270 | -
Nucleoside-Diphosphate Kinase (ATP:dADP) | ATP + dADP <-> ADP + dATP | cytosol | 2.7.4.6 | U7G_RS10655 | -
ATP:AMP Phosphotransferase Ec:2.7.4.11 | ATP + dAMP(2-) <-> ADP + dADP | cytosol | 2.7.4.11 | U7G_RS15115 | -
Ribonucleoside-Diphosphate Reductase (GDP) | GDP + Reduced thioredoxin -> dGDP + H2O + Oxidized thioredoxin | cytosol | 1.17.4.1 | U7G_RS06630 and U7G_RS06625 and U7G_RS06635 | -
adenylate kinase (dGTP) | AMP + dGTP <-> ADP + dGDP | cytosol | - | 1158481.3.2216_17.peg | -
Deoxyguanylate Kinase (dGMP:ATP) | ATP + dGMP <-> ADP + dGDP | cytosol | 2.7.4.12, 2.7.4.13, 2.7.4.8 | U7G_RS09270 | -
Nucleoside-Diphosphate Kinase (ATP:dGDP) | ATP + dGDP <-> ADP + dGTP | cytosol | 2.7.4.6 | U7G_RS10655 | -
Ribonucleoside-Diphosphate Reductase (UDP) | Reduced thioredoxin + UDP -> dUDP + H2O + Oxidized thioredoxin | cytosol | 1.17.4.1 | U7G_RS06635 and U7G_RS06625 and U7G_RS06630 | -
ribonucleoside-triphosphate reductase (ATP) | ATP + Reduced thioredoxin -> dATP + H2O + Oxidized thioredoxin | cytosol | 1.17.4.2 | U7G_RS17215 | -
ribonucleoside-triphosphate reductase (GTP) | GTP + Reduced thioredoxin -> dGTP + H2O + Oxidized thioredoxin | cytosol | 1.17.4.2 | U7G_RS17215 | -
Thymidine Kinase (ATP:Thymidine) | ATP + Thymidine -> ADP + dTMP + H+ | cytosol | 2.7.1.145, 2.7.1.21 | U7G_RS14540 | -
uridylate kinase (UMP) | ATP + UMP -> ADP + UDP | cytosol | 2.7.4.22 | - | -
Adenylosuccinate Synthase | L-aspartate + GTP + IMP -> N6-(1,2-Dicarboxyethyl)-AMP + GDP + 2 H+ + phosphate | cytosol | 6.3.4.4 | 1158481.3.2706.peg | -
ITPcytidine 5-phosphotransferase | Cytidine + ITP(3-) -> CMP + H+ + IDP(3-) | cytosol | 2.7.4.14 | U7G_RS10715 | -
Nucleoside-Diphosphate Kinase (ATP:IDP) | ATP + IDP(3-) <-> ADP + ITP(3-) | cytosol | 2.7.4.6 | U7G_RS10655 | -
Deoxyadenosine Kinase | ATP + 2-deoxyadenosine -> ADP + dAMP(2-) + H+ | cytosol | 2.7.1.145, 2.7.1.74, 2.7.1.76 | (U7G_RS05720 or U7G_RS05725) and (U7G_RS05725 or U7G_RS05720) | -
5-Nucleotidase (dAMP) | dAMP(2-) + H2O -> 2-deoxyadenosine + phosphate | cytosol | 3.1.3.5, 3.1.3.89 | U7G_RS17850 | -
Guanylate Kinase (GMP:ATP) | ATP + GMP <-> ADP + GDP | cytosol | 2.7.4.8 | U7G_RS09270 | -
GMP Reductase | GMP + 2 H+ + NADPH -> IMP + NADP+ + Ammonium | cytosol | 1.7.1.7 | 1158481.3.1287.peg | -
IMP Dehydrogenase | H2O + IMP + NAD+ -> H+ + NADH + Xanthosine 5-phosphate | cytosol | 1.1.1.205 | 1158481.3.334_21.peg | -
GMP Synthase | ATP + L-glutamine + H2O + Xanthosine 5-phosphate -> AMP + L-glutamate + GMP + 2 H+ + Diphosphate | cytosol | 6.3.5.2 | 1158481.3.333_17.peg | -
5-Nucleotidase (GMP) | GMP + H2O -> Guanosine + phosphate | cytosol | 3.1.3.5 | U7G_RS17850 | -
Guanosine ribohydrolase | Guanosine + H2O -> Guanine + D-ribose | cytosol | 3.2.2.1 | U7G_RS04145 | -
5-Nucleotidase (XMP) | H2O + Xanthosine 5-phosphate -> phosphate + xanthosine | cytosol | 3.1.3.5 | U7G_RS17850 | -
Xanthosine hydrolase | H2O + xanthosine -> D-ribose + Xanthine | cytosol | 3.2.2.8 | U7G_RS04145 | -
5-Nucleotidase (dGMP) | dGMP + H2O -> Deoxyguanosine + phosphate | cytosol | 3.1.3.5, 3.1.3.89 | U7G_RS17850 | -
ATP:Deoxyguanosine 5-Phosphotransferase | ATP + Deoxyguanosine -> ADP + dGMP + H+ | cytosol | 2.7.1.113 | (U7G_RS05720 or U7G_RS05725) and (U7G_RS05720 or U7G_RS05725) | -